Cardiolipin Biosynthesis CL(20:4(5Z,8Z,11Z,14Z)/22:6(4Z,7Z,10Z,13Z,16Z,19Z)/18:4(6Z,9Z,12Z,15Z)/20:4(5Z,8Z,11Z,14Z)) (SMP0287245)

Organism: Homo sapiens
Category: Metabolite Pathway / Metabolic

Summary
Cardiolipin (CL) is an important component of the inner mitochondrial membrane where it constitutes about 20% of the total lipid composition. It is essential for the optimal function of numerous enzymes that are involved in mitochondrial energy metabolism (Wikipedia). Cardiolipin biosynthesis occurs mainly in the mitochondria, but there also exists an alternative synthesis route for CDP-diacylglycerol that takes place in the endoplasmic reticulum. This second route may supplement this pathway. All membrane-localized enzymes are coloured dark green in the image. First, dihydroxyacetone phosphate (or glycerone phosphate) from glycolysis is used by the cytosolic enzyme glycerol-3-phosphate dehydrogenase [NAD(+)] to synthesize sn-glycerol 3-phosphate. Second, the mitochondrial outer membrane enzyme glycerol-3-phosphate acyltransferase esterifies an acyl-group to the sn-1 position of sn-glycerol 3-phosphate to form 1-acyl-sn-glycerol 3-phosphate (lysophosphatidic acid or LPA). Third, the enzyme 1-acyl-sn-glycerol-3-phosphate acyltransferase converts LPA into phosphatidic acid (PA or 1,2-diacyl-sn-glycerol 3-phosphate) by esterifying an acyl-group to the sn-2 position of the glycerol backbone. PA is then transferred to the inner mitochondrial membrane to continue cardiolipin synthesis. Fourth, magnesium-dependent phosphatidate cytidylyltransferase catalyzes the conversion of PA into CDP-diacylglycerol. Fifth, CDP-diacylglycerol--glycerol-3-phosphate 3-phosphatidyltransferase synthesizes phosphatidylglycerophosphate (PGP). Sixth, phosphatidylglycerophosphatase and protein-tyrosine phosphatase dephosphorylates PGP to form phosphatidylglycerol (PG). Last, cardiolipin synthase catalyzes the synthesis of cardiolipin by transferring a phosphatidyl group from a second CDP-diacylglycerol to PG. It requires a divalent metal cation cofactor.

Reactions among these elements
1. Dihydroxyacetone phosphate + NADH => Glycerol 3-phosphate + NAD; catalysed by Glycerol-3-phosphate dehydrogenase [NAD(+)], cytoplasmic (GPD1)
2. Arachidonyl-CoA + Glycerol 3-phosphate => Coenzyme A + LysoPA(20:4(5Z,8Z,11Z,14Z)/0:0); catalysed by Glycerol-3-phosphate acyltransferase (GPAM)
3. LysoPA(20:4(5Z,8Z,11Z,14Z)/0:0) + Docosahexaenoyl-CoA => PA(20:4(5Z,8Z,11Z,14Z)/22:6(4Z,7Z,10Z,13Z,16Z,19Z)) + Coenzyme A; catalysed by 1-Acyl-sn-glycerol-3-phosphate acyltransferase epsilon (AGPAT5)
4. Cytidine triphosphate + PA(20:4(5Z,8Z,11Z,14Z)/22:6(4Z,7Z,10Z,13Z,16Z,19Z)) => Pyrophosphate + CDP-DG(20:4(5Z,8Z,11Z,14Z)/22:6(4Z,7Z,10Z,13Z,16Z,19Z)); catalysed by Phosphatidate cytidylyltransferase 2 (CDS2)
5. CDP-DG(20:4(5Z,8Z,11Z,14Z)/22:6(4Z,7Z,10Z,13Z,16Z,19Z)) + Glycerol 3-phosphate => PGP(20:4(5Z,8Z,11Z,14Z)/22:6(4Z,7Z,10Z,13Z,16Z,19Z)) + Cytidine monophosphate; catalysed by CDP-diacylglycerol--glycerol-3-phosphate 3-phosphatidyltransferase, mitochondrial (PGS1)

Proteins
Glycerol-3-phosphate dehydrogenase [NAD(+)], cytoplasmic (GPD1, P21695); 1-Acyl-sn-glycerol-3-phosphate acyltransferase epsilon (AGPAT5, Q9NUQ2); Phosphatidate cytidylyltransferase 2 (CDS2, O95674); CDP-diacylglycerol--glycerol-3-phosphate 3-phosphatidyltransferase, mitochondrial (PGS1, Q32NB8); Phosphatidylglycerophosphatase and protein-tyrosine phosphatase 1 (PTPMT1, Q8WUK0); Cardiolipin synthase (CRLS1, Q9UJA2); Glycerol-3-phosphate acyltransferase

Genes in the diagram
GPAM

Metabolites
Arachidonyl-CoA; CDP-DG(20:4(5Z,8Z,11Z,14Z)/22:6(4Z,7Z,10Z,13Z,16Z,19Z)); Coenzyme A; Cytidine monophosphate; Cytidine triphosphate; Dihydroxyacetone phosphate; Docosahexaenoyl-CoA; Glycerol 3-phosphate; Hydrogen Ion; LysoPA(20:4(5Z,8Z,11Z,14Z)/0:0); NAD; NADH; PA(20:4(5Z,8Z,11Z,14Z)/22:6(4Z,7Z,10Z,13Z,16Z,19Z)); PG(16:0/16:0); PGP(20:4(5Z,8Z,11Z,14Z)/22:6(4Z,7Z,10Z,13Z,16Z,19Z)); Phosphate; Pyrophosphate; Water

References
PMID 16678169, PMID 21173190, PMID 22409430, PMID 16460752, PMID 24549054, PMID 7772607, PMID 14702039, PMID 17974005